HOT1A3_Union_nogap_model_SEED_model (wosnat/HOT1A3-model): genome-scale metabolic model of an organism or community that the file does not name
File HOT1A3_Union_nogap.model.sbml in the GitHub repository wosnat/HOT1A3-model.

The model has 2627 reactions, 2822 metabolites and 1147 genes. Metabolites by compartment: cytosol_0 2630, extracellular_0 192.
The model file names no subsystems; reactions are grouped by the subsystem or pathway that their identifiers have in BiGG, VMH, KEGG or MetaCyc, so a group may be only a fragment of its pathway.

Subsystems (reactions, genes):
- Reactions with no subsystem: 663, 541
- Transport: 104, 60
- Exchange and demand reactions: 99, 0
- Purine metabolism: 94, 114
- Pyrimidine metabolism: 76, 56
- Arginine and proline metabolism: 45, 47
- Fatty acid biosynthesis: 40, 30
- Cysteine and methionine metabolism: 35, 40
- Glycine, serine and threonine metabolism: 31, 43
- Porphyrin and chlorophyll metabolism: 28, 28
- Ubiquinone and other terpenoid-quinone biosynthesis: 28, 36
- Amino sugar and nucleotide sugar metabolism: 27, 30
- Biosynthesis of unsaturated fatty acids: 27, 18
- Glycolysis / Gluconeogenesis: 26, 40
- Valine, leucine and isoleucine degradation: 26, 27
- Alanine, aspartate and glutamate metabolism: 26, 41
- Galactose metabolism: 25, 16
- Pentose phosphate pathway: 24, 23
- Biosynthesis of 12-, 14- and 16-membered macrolides: 24, 3
- Histidine metabolism: 23, 32
- Anthocyanin biosynthesis: 23, 7
- Fatty acid elongation: 22, 19
- Tyrosine metabolism: 21, 29
- Tryptophan metabolism: 21, 23
- Phenylalanine metabolism: 21, 45
- Terpenoid backbone biosynthesis: 20, 15
- Phenylalanine, tyrosine and tryptophan biosynthesis: 20, 22
- Nicotinate and nicotinamide metabolism: 19, 24
- Metabolism of xenobiotics by cytochrome P450: 19, 13
- Propanoate metabolism: 18, 29
- Glycerophospholipid metabolism: 18, 15
- Aminoacyl-tRNA biosynthesis: 18, 20
- Folate biosynthesis: 17, 26
- Pantothenate and CoA biosynthesis: 17, 21
- Lysine biosynthesis: 17, 17
- Chlorocyclohexane and chlorobenzene degradation: 17, 9
- Lipopolysaccharide biosynthesis: 17, 23
- Valine, leucine and isoleucine biosynthesis: 17, 12
- Glyoxylate and dicarboxylate metabolism: 16, 30
- Glutathione metabolism: 16, 36
- Starch and sucrose metabolism: 16, 15
- Pentose and glucuronate interconversions: 16, 14
- One carbon pool by folate: 16, 13
- Fatty Acid Degradation: 15, 34
- Pyruvate metabolism: 15, 25
- Citrate cycle (TCA cycle): 14, 20
- Fructose and mannose metabolism: 14, 21
- Vitamin B6 metabolism: 14, 10
- Naphthalene degradation: 14, 17
- Drug metabolism - other enzymes: 13, 14
- Benzoate degradation: 13, 21
- Riboflavin metabolism: 12, 12
- Lysine degradation: 12, 16
- Thiamine metabolism: 12, 11
- alpha-Linolenic acid metabolism: 12, 11
- Inositol phosphate metabolism: 12, 12
- Geraniol degradation: 11, 23
- superpathway of phospholipid biosynthesis I (bacteria): 11, 10
- Ether lipid metabolism: 11, 15
- Methane metabolism: 10, 10
- beta-Alanine metabolism: 10, 30
- superpathway of fatty acid biosynthesis II (plant): 10, 11
- Taurine and hypotaurine metabolism: 9, 10
- Sphingolipid metabolism: 9, 7
- Peptidoglycan biosynthesis: 9, 8
- Phenylpropanoid biosynthesis: 9, 6
- Biosynthesis of type II polyketide products: 9, 3
- Primary bile acid biosynthesis: 9, 7
- molybdenum cofactor biosynthesis: 9, 9
- Glycerolipid metabolism: 8, 15
- Butanoate metabolism: 8, 11
- Limonene and pinene degradation: 8, 16
- Toluene degradation: 8, 13
- Chloroalkane and chloroalkene degradation: 8, 14
- Carotenoid biosynthesis: 8, 4
- Isoquinoline alkaloid biosynthesis: 8, 4
- Aminobenzoate degradation: 8, 17
- Glucosinolate biosynthesis: 8, 2
- Nitrogen metabolism: 7, 8
- Streptomycin biosynthesis: 7, 11
- Ascorbate and aldarate metabolism: 7, 9
- Biotin metabolism: 7, 5
- Sulfur metabolism: 6, 17
- Drug metabolism - cytochrome P450: 6, 14
- Polyketide sugar unit biosynthesis: 6, 5
- Cyanoamino acid metabolism: 6, 8
- superpathway of chorismate metabolism: 6, 8
- biotin biosynthesis I: 6, 8
- palmitoleate biosynthesis I (from (5Z)-dodec-5-enoate): 6, 8
- Steroid hormone biosynthesis: 5, 6
- Selenocompound metabolism: 5, 8
- Xylene degradation: 5, 5
- Zeatin biosynthesis: 5, 4
- Arachidonic acid metabolism: 5, 8
- Retinol metabolism: 5, 9
- D-Glutamine and D-glutamate metabolism: 5, 6
- D-Alanine metabolism: 5, 5
- Betalain biosynthesis: 5, 7
- anhydromuropeptides recycling II: 5, 11
- ubiquinol-7 biosynthesis (prokaryotic): 5, 5
- ubiquinol-10 biosynthesis (prokaryotic): 5, 5
- Carbon fixation in photosynthetic organisms: 4, 4
- Caprolactam degradation: 4, 4
- Fluorobenzoate degradation: 4, 5
- Flavonoid biosynthesis: 4, 11
- Steroid biosynthesis: 4, 3
- adenosylcobalamin biosynthesis II (aerobic): 4, 4
- enterobacterial common antigen biosynthesis: 4, 10
- chlorophyll a biosynthesis II: 4, 4
- Carbon fixation pathways in prokaryotes: 3, 9
- Phosphonate and phosphinate metabolism: 3, 8
- Glycosphingolipid biosynthesis - ganglio series: 3, 6
- Penicillin and cephalosporin biosynthesis: 3, 4
- propene degradation: 3, 2
- superpathway of fatty acid biosynthesis initiation (E. coli): 3, 10
- Nitrotoluene degradation: 3, 3
- Synthesis and degradation of ketone bodies: 3, 4
- fatty acid elongation -- saturated: 3, 6
- superpathway of unsaturated fatty acids biosynthesis (E. coli): 3, 8
- glycine biosynthesis II: 3, 6
- 2-methylcitrate cycle II: 3, 3
- ubiquinol-9 biosynthesis (prokaryotic): 3, 3
- ubiquinol-6 biosynthesis from 4-aminobenzoate (yeast): 3, 4
- glycerol-3-phosphate to cytochrome bo oxidase electron transfer: 2, 1
- aerobic respiration I (cytochrome c): 2, 9
- Stilbenoid, diarylheptanoid and gingerol biosynthesis: 2, 1
- fluoroacetate and fluorothreonine biosynthesis: 2, 2
- Brassinosteroid biosynthesis: 2, 3
- DDT degradation: 2, 3
- C5-Branched dibasic acid metabolism: 2, 3
- Ethylbenzene degradation: 2, 11
- ketogluconate metabolism: 2, 2
- Butirosin and neomycin biosynthesis: 2, 3
- glycine betaine biosynthesis IV (from glycine): 2, 3
- D-Arginine and D-ornithine metabolism: 2, 1
- inositol diphosphates biosynthesis: 2, 1
- Polycyclic aromatic hydrocarbon degradation: 2, 2
- superpathway of branched chain amino acid biosynthesis: 2, 3
- Biosynthesis of ansamycins: 2, 2
- 4-hydroxyphenylacetate degradation: 2, 1
- long-chain fatty acid activation: 2, 6
- L-cysteine degradation III: 2, 2
- thiazole biosynthesis II (aerobic bacteria): 2, 3
- bis(guanylyl molybdenum cofactor) biosynthesis: 2, 1
- superpathway of pyridoxal 5'-phosphate biosynthesis and salvage: 2, 2
- CDP-diacylglycerol biosynthesis III: 2, 7
- diethylphosphate degradation: 2, 3
- glycerol degradation I: 1, 1
- 1,3-propanediol biosynthesis (engineered): 1, 1
- ATP biosynthesis: 1, 10
- superpathway of cytosolic glycolysis (plants), pyruvate dehydrogenase and TCA cycle: 1, 3
- sedoheptulose bisphosphate bypass: 1, 1
- pentose phosphate pathway (oxidative branch) I: 1, 1
- methylglyoxal degradation VI: 1, 1
- Biosynthesis of siderophore group nonribosomal peptides: 1, 2
- superpathway of (Kdo)2-lipid A biosynthesis: 1, 2
- (aminomethyl)phosphonate degradation: 1, 3
- tetrahydromonapterin biosynthesis: 1, 1
- Lipid A-core biosynthesis (E. coli K-12): 1, 8
- oleate beta-oxidation (isomerase-dependent, yeast): 1, 2
- fatty acid salvage: 1, 3
- Insect hormone biosynthesis: 1, 2
- 5'-deoxyadenosine degradation II: 1, 3
- anaerobic aromatic compound degradation (Thauera aromatica): 1, 1
- L-phenylalanine biosynthesis III (cytosolic, plants): 1, 1
- pyruvate fermentation to opines: 1, 1
- sporopollenin precursors biosynthesis: 1, 2
- L-lysine biosynthesis I: 1, 1
- citrate lyase activation: 1, 1
- Tropane, piperidine and pyridine alkaloid biosynthesis: 1, 1
- octane oxidation: 1, 3
- Clavulanic acid biosynthesis: 1, 1
- arachidonate metabolites biosynthesis: 1, 3
- rutin degradation: 1, 1
- Indole alkaloid biosynthesis: 1, 1
- superoxide radicals degradation: 1, 3
- unsaturated, even numbered fatty acid beta-oxidation: 1, 4
- bile acid 7alpha-dehydroxylation: 1, 1
- Puromycin biosynthesis: 1, 1
- NAD de novo biosynthesis IV (anaerobic): 1, 1
- (-)-camphor biosynthesis: 1, 1
- lupulone and humulone biosynthesis: 1, 2
- UREA CYCLE: 1, 2
- NAD de novo biosynthesis II (from tryptophan): 1, 1
- rubber biosynthesis: 1, 1
- alliin metabolism: 1, 1
- sophoraflavanone G biosynthesis: 1, 1
- colanic acid building blocks biosynthesis: 1, 1
- gallate degradation II: 1, 1
- glycerol degradation V: 1, 1
- formaldehyde oxidation II (glutathione-dependent): 1, 1
- heterolactic fermentation: 1, 1
- superpathway of phospholipid biosynthesis II (plants): 1, 1
- Diterpenoid biosynthesis: 1, 6
- superpathway of seleno-compound metabolism: 1, 2
- superpathway of methylglyoxal degradation: 1, 3
- L-methionine degradation II: 1, 1
- lactose degradation II: 1, 1
- N-Glycan biosynthesis: 1, 1
- fluoroacetate degradation: 1, 1
- L-leucine degradation III: 1, 3
- pyrroloquinoline quinone biosynthesis: 1, 1
- ophiobolin F biosynthesis: 1, 1
- phenylmercury acetate degradation: 1, 1
- L-carnitine degradation I: 1, 2
- beta-pyrazole-1-ylalanine biosynthesis: 1, 1
- guaiacol biosynthesis: 1, 1
- L-methionine salvage from L-homocysteine: 1, 2
- L-lysine biosynthesis V: 1, 2
- L-valine degradation I: 1, 9
- Sesquiterpenoid and triterpenoid biosynthesis: 1, 1
- Lipoic acid metabolism: 1, 1
- Atrazine degradation: 1, 1
- Biosynthesis of vancomycin group antibiotics: 1, 1
- Styrene degradation: 1, 2
- superpathway of histidine, purine, and pyrimidine biosynthesis: 1, 1
- Flavone and flavonol biosynthesis: 1, 1
- Bisphenol degradation: 1, 1
- 9-decynoate biosynthesis: 1, 2
- acetone degradation II (to acetoacetate): 1, 1
- ppGpp biosynthesis: 1, 2
- Monoterpenoid biosynthesis: 1, 2
- beta-alanine biosynthesis II: 1, 3
- sorbitol biosynthesis II: 1, 1
- phytyl diphosphate biosynthesis: 1, 3
- 2'-deoxymugineic acid phytosiderophore biosynthesis: 1, 1
- thiamine diphosphate biosynthesis I (E. coli): 1, 2
- L-lysine degradation VII: 1, 0
- 6-hydroxymethyl-dihydropterin diphosphate biosynthesis II (Methanocaldococcus): 1, 6
- prenylated FMNH2 biosynthesis: 1, 1
- methyl-coenzyme M oxidation to CO2: 1, 6
- thiazole biosynthesis I (facultative anaerobic bacteria): 1, 1
- guanylyl molybdenum cofactor biosynthesis: 1, 1
- methanogenesis from acetate: 1, 2
- cellulose degradation II (fungi): 1, 1
- pyruvate fermentation to acetate and lactate I: 1, 4
- oleate biosynthesis IV (anaerobic): 1, 1
- (Kdo)2-lipid A biosynthesis I: 1, 6
- L-methionine degradation I (to L-homocysteine): 1, 2
- L-isoleucine biosynthesis V: 1, 1
- superpathway of hexuronide and hexuronate degradation: 1, 1
- ubiquinol-8 biosynthesis (eukaryotic): 1, 1
- D-galactarate degradation I: 1, 1
- pyrimidine deoxyribonucleosides degradation: 1, 1
- mixed acid fermentation: 1, 1
- 3-hydroxypropanoate cycle: 1, 1
- L-methionine biosynthesis I: 1, 2
- superpathway of ubiquinol-6 biosynthesis (eukaryotic): 1, 1
- menaquinol-4 biosynthesis I: 1, 2
- menaquinol-6 biosynthesis: 1, 2
- menaquinol-10 biosynthesis: 1, 2
- crocetin biosynthesis: 1, 1
- methylerythritol phosphate pathway I: 1, 1
- phosphatidate metabolism, as a signaling molecule: 1, 1
- demethylmenaquinol-8 biosynthesis II: 1, 1
- lipoate biosynthesis and incorporation III (Bacillus): 1, 1
- glycogen degradation I: 1, 1
- manganese oxidation II: 1, 1
- iron reduction and absorption: 1, 0

Biomass reaction GramNegativeBiomass auto biomass: 0.00280616 Spermidine + 0.00280616 ACP + 0.0143233 dCTP + 0.219088 L-Glutamate + 0.00280616 NAD + 0.00280616 TPP + 0.00280616 Tetrahydrofolate + 0.00280616 Calomide + 0.179456 L-Serine + 0.200831 L-Aspartate + Protein biosynthesis + 0.00280616 CoA + 0.135407 GTP + 0.0792636 L-Histidine + 0.00280616 Cl- + 0.00280616 Ubiquinone-8 + 0.00280616 Co2+ + 0.00280616 S-Adenosyl-L-methionine + 0.0177198 TTP + 0.00280616 5-Methyltetrahydrofolate + 0.00280616 Putrescine + 0.00280616 UDP-N-acetylglucosamine + 0.0841036 CTP + 0.00280616 FAD + 0.0250106 Peptidoglycan polymer (n subunits) + 0.200831 L-Asparagine + DNA replication + 0.00280616 Riboflavin + 0.127801 L-Methionine + 0.184355 L-Proline + 0.00280616 FMN + 0.00280616 Zn2+ + 0.0311453 phosphatidylethanolamine dioctadecanoyl + 0.50987 Glycine + 0.00280616 Pyridoxal phosphate + 0.0761465 L-Cysteine + 0.0250106 core oligosaccharide lipid A + 0.0311453 Stearoylcardiolipin (B. subtilis) + 0.0311453 Phosphatidylglycerol dioctadecanoyl + 0.154519 L-Phenylalanine + 0.00280616 Mg + 40.1102 ATP + 0.00280616 Fe2+ + 0.246697 L-Arginine + 0.219088 L-Glutamine + 0.00280616 10-Formyltetrahydrofolate + 0.352233 L-Valine + 0.00280616 Cu2+ + 0.00280616 NADP + 0.00280616 Heme + RNA transcription + 0.241799 L-Isoleucine + 0.211073 L-Threonine + 0.427934 L-Alanine + 0.00280616 Menaquinone 8 + 0.00280616 fe3 + 35.5403 H2O + 0.0250106 Bactoprenyl diphosphate + 0.285438 L-Lysine + 0.00280616 Ca2+ + 0.00280616 2-Demethylmenaquinone 8 + 0.00280616 Mn2+ + 0.120677 L-Tyrosine + 0.00280616 Sulfate + 0.00280616 GSH + 0.0908319 UTP + 0.375389 L-Leucine + 0.0177198 dATP + 0.00280616 BIOT + 0.0472019 L-Tryptophan + 0.0143233 dGTP + 0.00280616 Siroheme + 0.00280616 K+ => 0.00280616 Dimethylbenzimidazole + 0.0250106 Peptidoglycan polymer (n-1 subunits) + 0.00280616 Cobinamide + Biomass + 0.484604 PPi + 39.9972 Phosphate + 40 H+ + 40 ADP + 0.00280616 apo-ACP